Glycine, serine and threonine metabolism in an organism that the file does not name
Subsystem of halo_keggmodel_50 (Halo-GEM), a genome-scale metabolic model of an organism that the file does not name. It holds 38 reactions and 56 genes.

1. O-phospho-L-serine phosphohydrolase (R00582), EC 3.1.3.3
   H2O + O-Phospho-L-serine <=> Orthophosphate + L-Serine  (system)
   Genes: TD01GL002399
   Note: Included by getKEGGModelFromOrganism (using HMMs)

2. L-serine ammonia-lyase (R00220), EC 4.3.1.17, 4.3.1.19
   L-Serine <=> Ammonia + Pyruvate  (system)
   Genes: TD01GL000429 or TD01GL002900 or TD01GL000021
   Note: Included by getKEGGModelFromOrganism (using HMMs)

3. 5,10-Methylenetetrahydrofolate:glycine hydroxymethyltransferase (R00945), EC 2.1.2.1
   H2O + Glycine + 5,10-Methylenetetrahydrofolate <=> L-Serine + Tetrahydrofolate  (system)
   Genes: TD01GL002593 or TD01GL000423
   Note: Included by getKEGGModelFromOrganism (using HMMs)

4. CDP-diacylglycerol:L-serine 3-phosphatidyltransferase (R01800), EC 2.7.8.8
   L-Serine + CDP-diacylglycerol <=> CMP + Phosphatidylserine  (system)
   Genes: TD01GL003198
   Note: Included by getKEGGModelFromOrganism (using HMMs)

5. L-serine hydro-lyase [adding 1-C-(indol-3-yl)glycerol 3-phosphate; L-tryptophan and glyceraldehyde-3-phosphate-forming] (R02722), EC 4.2.1.20
   L-Serine + Indoleglycerol phosphate <=> H2O + L-Tryptophan + D-Glyceraldehyde 3-phosphate  (system)
   Genes: TD01GL002722 or TD01GL001635 or TD01GL002723 or TD01GL001634
   Note: Included by getKEGGModelFromOrganism (using HMMs)

6. S-aminomethyldihydrolipoylprotein:(6S)-tetrahydrofolate aminomethyltransferase (ammonia-forming) (R04125), EC 2.1.2.10
   Tetrahydrofolate + S-Aminomethyldihydrolipoylprotein <=> Ammonia + 5,10-Methylenetetrahydrofolate + Dihydrolipoylprotein  (system)
   Genes: TD01GL001915
   Note: Included by getKEGGModelFromOrganism (using HMMs)

7. dihydrolipoylprotein:NAD+ oxidoreductase (R03815), EC 1.8.1.4
   NAD+ + Dihydrolipoylprotein => NADH + H+ + Lipoylprotein  (system)
   Genes: TD01GL001060 or TD01GL000554
   Note: Included by getKEGGModelFromOrganism (using HMMs)

8. glycine:lipoylprotein oxidoreductase (decarboxylating and acceptor-aminomethylating) (R03425), EC 1.4.4.2
   Glycine + Lipoylprotein <=> CO2 + S-Aminomethyldihydrolipoylprotein  (system)
   Genes: TD01GL001918
   Note: Included by getKEGGModelFromOrganism (using HMMs)

9. sarcosine:oxygen oxidoreductase (demethylating) (R00610), EC 1.5.3.1
   H2O + Oxygen + Sarcosine <=> Hydrogen peroxide + Glycine + Formaldehyde  (system)
   Genes: TD01GL000426 or TD01GL000424 or TD01GL000427
   Note: Included by getKEGGModelFromOrganism (using HMMs)

10. Acetyl-CoA:glycine C-acetyltransferase (R00371), EC 2.3.1.29
   Acetyl-CoA + Glycine <=> CoA + L-2-Amino-3-oxobutanoic acid  (system)
   Genes: TD01GL000626 or TD01GL002477
   Note: Included by getKEGGModelFromOrganism (using HMMs)

11. L-2-amino-3-oxobutanoate decarboxylation (spontaneous) (R03758), EC 1.1.1.381
   L-2-Amino-3-oxobutanoic acid => CO2 + Aminoacetone  (system)
   Note: Included by getKEGGModelFromOrganism (using HMMs). Spontaneous reaction

12. L-threonine acetaldehyde-lyase (glycine-forming) (R00751), EC 4.1.2.5, 4.1.2.48
   L-Threonine <=> Glycine + Acetaldehyde  (system)
   Genes: TD01GL000854 or TD01GL002667
   Note: Included by getKEGGModelFromOrganism (using HMMs)

13. L-allo-threonine acetaldehyde-lyase (glycine-forming) (R06171), EC 4.1.2.48, 4.1.2.49
   L-Allothreonine <=> Glycine + Acetaldehyde  (system)
   Genes: TD01GL000854 or TD01GL002667
   Note: Included by getKEGGModelFromOrganism (using HMMs)

14. choline:acceptor 1-oxidoreductase (R01025), EC 1.1.99.1
   Acceptor + Choline => Reduced acceptor + Betaine aldehyde  (system)
   Genes: TD01GL002123 or TD01GL002817
   Note: Included by getKEGGModelFromOrganism (using HMMs)

15. p-cumic alcohol:NAD+ oxidoreductase (R02565), EC 1.2.1.8
   H2O + NAD+ + Betaine aldehyde <=> NADH + 2 H+ + Betaine  (system)
   Genes: TD01GL002122 or TD01GL003288
   Note: Included by getKEGGModelFromOrganism (using HMMs)

16. p-Cumic alcohol:NADP+ oxidoreductase (R02566), EC 1.2.1.8
   H2O + NADP+ + Betaine aldehyde <=> NADPH + 2 H+ + Betaine  (system)
   Genes: TD01GL002122 or TD01GL003288
   Note: Included by getKEGGModelFromOrganism (using HMMs)

17. D-Glycerate:NAD+ 2-oxidoreductase (R01388), EC 1.1.1.26, 1.1.1.29, 1.1.1.81
   NAD+ + D-Glycerate <=> NADH + H+ + Hydroxypyruvate  (system)
   Genes: TD01GL001884 or TD01GL002976 or TD01GL001618
   Note: Included by getKEGGModelFromOrganism (using HMMs)

18. D-Glycerate:NADP+ 2-oxidoreductase (R01392), EC 1.1.1.79, 1.1.1.81
   NADP+ + D-Glycerate <=> NADPH + H+ + Hydroxypyruvate  (system)
   Genes: TD01GL002976 or TD01GL001618
   Note: Included by getKEGGModelFromOrganism (using HMMs)

19. ATP:L-homoserine O-phosphotransferase (R01771), EC 2.7.1.39
   ATP + L-Homoserine <=> ADP + O-Phospho-L-homoserine  (system)
   Genes: TD01GL003170
   Note: Included by getKEGGModelFromOrganism (using HMMs)

20. O-phospho-L-homoserine phosphate-lyase (adding water;L-threonine-forming) (R01466), EC 4.2.3.1
   H2O + O-Phospho-L-homoserine <=> Orthophosphate + L-Threonine  (system)
   Genes: TD01GL000470
   Note: Included by getKEGGModelFromOrganism (using HMMs)

21. L-threonine ammonia-lyase (2-oxobutanoate-forming) (R00996), EC 4.3.1.19
   L-Threonine <=> Ammonia + 2-Oxobutanoate  (system)
   Genes: TD01GL000021
   Note: Included by getKEGGModelFromOrganism (using HMMs)

22. L-Homoserine:NAD+ oxidoreductase (R01773), EC 1.1.1.3
   NAD+ + L-Homoserine <=> NADH + H+ + L-Aspartate 4-semialdehyde  (system)
   Genes: TD01GL000469
   Note: Included by getKEGGModelFromOrganism (using HMMs)

23. L-homoserine:NADP+ oxidoreductase (R01775), EC 1.1.1.3
   NADP+ + L-Homoserine <=> NADPH + H+ + L-Aspartate 4-semialdehyde  (system)
   Genes: TD01GL000469
   Note: Included by getKEGGModelFromOrganism (using HMMs)

24. L-Aspartate-4-semialdehyde:NADP+ oxidoreductase (phosphorylating) (R02291), EC 1.2.1.11
   NADP+ + Orthophosphate + L-Aspartate 4-semialdehyde <=> NADPH + H+ + 4-Phospho-L-aspartate  (system)
   Genes: TD01GL001630
   Note: Included by getKEGGModelFromOrganism (using HMMs)

25. ATP:L-aspartate 4-phosphotransferase (R00480), EC 2.7.2.4
   ATP + L-Aspartate <=> ADP + 4-Phospho-L-aspartate  (system)
   Genes: TD01GL000741
   Note: Included by getKEGGModelFromOrganism (using HMMs)

26. L-2,4-diaminobutyrate:2-oxoglutarate 4-aminotransferase (R06977), EC 2.6.1.76
   L-Glutamate + L-Aspartate 4-semialdehyde <=> 2-Oxoglutarate + L-2,4-Diaminobutanoate  (system)
   Genes: TD01GL000876 or TD01GL002967 or TD01GL001858 or TD01GL003386
   Note: Included by getKEGGModelFromOrganism (using HMMs)

27. 3-Phosphoserine:2-oxoglutarate aminotransferase (R04173), EC 2.6.1.52
   2-Oxoglutarate + O-Phospho-L-serine <=> L-Glutamate + 3-Phosphonooxypyruvate  (system)
   Genes: TD01GL002006
   Note: Included by getKEGGModelFromOrganism (using HMMs)

28. 3-Phospho-D-glycerate:NAD+ 2-oxidoreductase (R01513), EC 1.1.1.95
   NAD+ + 3-Phospho-D-glycerate <=> NADH + H+ + 3-Phosphonooxypyruvate  (system)
   Genes: TD01GL003628
   Note: Included by getKEGGModelFromOrganism (using HMMs)

29. rxn07840 (R08050), EC 1.14.11.55
   Oxygen + 2-Oxoglutarate + Ectoine <=> CO2 + Succinate + 5-Hydroxyectoine  (system)
   Genes: TD01GL003173
   Note: Included by getKEGGModelFromOrganism (using HMMs)

30. acetyl-CoA:L-2,4-diaminobutanoate N4-acetyltransferase (R06978), EC 2.3.1.178
   Acetyl-CoA + L-2,4-Diaminobutanoate <=> CoA + N(gamma)-Acetyldiaminobutyrate  (system)
   Genes: TD01GL001859
   Note: Included by getKEGGModelFromOrganism (using HMMs)

31. Ectoine hydro-lyase (R06979), EC 4.2.1.108
   N(gamma)-Acetyldiaminobutyrate <=> H2O + Ectoine  (system)
   Genes: TD01GL001857
   Note: Included by getKEGGModelFromOrganism (using HMMs)

32. ectoine aminohydrolase (R09800), EC 3.5.4.44
   H2O + Ectoine <=> N(alpha)-Acetyl-L-2,4-diaminobutyrate  (system)
   Genes: TD01GL002975 or TD01GL003381
   Note: Included by getKEGGModelFromOrganism (using HMMs)

33. N2-acetyl-L-2,4-diaminobutanoate amidohydrolase (R09801), EC 3.5.1.125
   H2O + N(alpha)-Acetyl-L-2,4-diaminobutyrate <=> Acetate + L-2,4-Diaminobutanoate  (system)
   Genes: TD01GL002974
   Note: Included by getKEGGModelFromOrganism (using HMMs)

34. L-2,4-diaminobutanoate carboxy-lyase (R07650), EC 4.1.1.86
   L-2,4-Diaminobutanoate <=> CO2 + 1,3-Diaminopropane  (system)
   Genes: TD01GL003567
   Note: Included by getKEGGModelFromOrganism (using HMMs)

35. L-Aspartate-4-semialdehyde:NAD+ oxidoreductase (R09805), EC 1.2.1.-
   H2O + NAD+ + L-Aspartate 4-semialdehyde => NADH + L-Aspartate + H+  (system)
   Genes: TD01GL002451 or TD01GL003370 or TD01GL002048 or TD01GL002085 or TD01GL002968
   Note: Included by getKEGGModelFromOrganism (using HMMs)

36. choline,reduced-ferredoxin:oxygen oxidoreductase (R07409), EC 1.14.15.7
   Oxygen + 2 H+ + Choline + 2 Reduced ferredoxin => 2 H2O + 2 Oxidized ferredoxin + Betaine aldehyde  (system)
   Genes: TD01GL000421
   Note: Included by getKEGGModelFromOrganism (using HMMs)

37. ATP:(R)-glycerate 2-phosphotransferase (R08572), EC 2.7.1.165
   ATP + D-Glycerate <=> ADP + 2-Phospho-D-glycerate  (system)
   Genes: TD01GL003158 or TD01GL001378
   Note: Included by getKEGGModelFromOrganism (using HMMs)

38. D-phosphoglycerate 2,3-phosphomutase (R01518), EC 5.4.2.11, 5.4.2.12
   2-Phospho-D-glycerate <=> 3-Phospho-D-glycerate  (system)
   Genes: TD01GL000030
   Note: Included by getKEGGModelFromOrganism (using HMMs)